Cysteine and methionine metabolism in Staphylococcus aureus (strain Mu50 / ATCC 700699)
Subsystem of Path2Models BMID000000141501, a genome-scale metabolic model of Staphylococcus aureus (strain Mu50 / ATCC 700699). It holds 26 reactions and 21 genes.
The model assigns no subsystems; reactions are grouped by the KEGG pathway of their KEGG reaction, so a group may be only a fragment of its pathway. Arrows are two-way because the pipeline did not curate directions.

- ATP + L-aspartate(1-) <-> 4-phosphonato-L-aspartic acid(2-) + ADP in the intracellular. ATP:L-aspartate 4-phosphotransferase (EC 2.7.2.4), encoded by SAV1327 or SAV1393.
- H(+) + 4-phosphonato-L-aspartic acid(2-) + NADPH <-> L-aspartate 4-semialdehyde + NADP(+) + phosphate in the intracellular. L-Aspartate-4-semialdehyde:NADP+ oxidoreductase (phosphorylating) (EC 1.2.1.11), encoded by SAV1394.
- H(+) + NADH(2-) + L-aspartate 4-semialdehyde <-> L-homoserine zwitterion + NAD(+) in the intracellular. L-Homoserine:NAD+ oxidoreductase (EC 1.1.1.3), encoded by SAV1328.
- H(+) + L-aspartate 4-semialdehyde + NADPH <-> L-homoserine zwitterion + NADP(+) in the intracellular. L-homoserine:NADP+ oxidoreductase (EC 1.1.1.3), encoded by SAV1328.
- CoA + O-acetyl-L-homoserine zwitterion <-> acetyl-CoA(4-) + L-homoserine zwitterion in the intracellular. Acetyl-CoA:L-homoserine O-acetyltransferase (EC 2.3.1.31), encoded by SAV0012.
- CoA + O-acetyl-L-serine zwitterion <-> acetyl-CoA(4-) + L-serine in the intracellular. acetyl-CoA:L-serine O-acetyltransferase (EC 2.3.1.30), encoded by SAV0529.
- 2-aminoacrylic acid + H2O <-> L-serine in the intracellular. L-Serine hydro-lyase (EC 4.3.1.17), encoded by SAV2530 or SAV2531.
- H(+) + NADH(2-) + 3-mercaptopyruvate <-> NAD(+) + 3-Mercaptolactate in the intracellular. 3-Mercaptolactate:NAD+ oxidoreductase (EC 1.1.1.27), encoded by SAV0241 or SAV2602.
- adenine + 5-S-methyl-5-thio-alpha-D-ribofuranose <-> 5'-S-methyl-5'-thioadenosine + H2O in the intracellular. Methylthioadenosine methylthioribohydrolase (EC 3.2.2.16, 3.2.2.9), encoded by SAV1599.
- H2O + L-cystathionine dizwitterion <-> homocysteine zwitterion + NH4(+) + pyruvate in the intracellular. L-cystathionine L-homocysteine-lyase (deaminating; pyruvate-forming) (EC 4.4.1.8), encoded by SAV0358.
- homocysteine zwitterion + 5-methyltetrahydropteroyltri-L-glutamate(4-) <-> tetrahydropteroyltri-L-glutamate(4-) + L-methionine zwitterion in the intracellular. 5-Methyltetrahydropteroyltri-L-glutamate:L-homocysteine S-methyltransferase (EC 2.1.1.14), encoded by SAV0356 or SAV0357.
- H2O + ATP + L-methionine zwitterion <-> diphosphate(3-) + S-adenosyl-L-methionine + phosphate in the intracellular. ATP:L-methionine S-adenosyltransferase (EC 2.5.1.6), encoded by SAV1790.
- H(+) + S-adenosyl-L-homocysteine + L-methionine zwitterion <-> homocysteine zwitterion + S-adenosyl-L-methionine in the intracellular. S-Adenosyl-L-methionine:L-homocysteine S-methyltransferase (EC 2.1.1.-, 2.1.1.10), encoded by SAV0357 or SAV0356.
- homocysteine zwitterion + (S)-4,5-dihydroxypentane-2,3-dione <-> S-(5-deoxy-D-ribos-5-yl)-L-homocysteine zwitterion in the intracellular. S-(5-deoxy-D-ribos-5-yl)-L-homocysteine homocysteine-lyase [(4S)-4,5-dihydroxypentan-2,3-dione-forming] (EC 4.4.1.21), encoded by SAV2134.
- adenine + S-(5-deoxy-D-ribos-5-yl)-L-homocysteine zwitterion <-> S-adenosyl-L-homocysteine + H2O in the intracellular. S-Adenosyl-L-homocysteine homocysteinylribohydrolase (EC 3.2.2.9), encoded by SAV1599.
- O-succinyl-L-homoserinate(1-) + hydrogen sulfide <-> homocysteine zwitterion + succinate(2-) in the intracellular. O4-succinyl-L-homoserine:hydrogen sulfide S-(3-amino-3-carboxypropyl)transferase (EC 2.5.1.-, 2.5.1.48, 4.2.99.9), encoded by SAV0359 or SAV0460.
- H(+) + thioredoxin + trioxidosulfanidosulfate(1-) + O-acetyl-L-homoserine zwitterion <-> homocysteine zwitterion + thioredoxin disulfide + acetate + HSO(3)(-) in the intracellular. O-acetyl-L-homoserine acetate-lyase (L-homocysteine forming) (EC 2.5.1.49), encoded by SAV0359 or SAV0460.
- acetate + L-cysteine zwitterion <-> O-acetyl-L-serine zwitterion + hydrogen sulfide in the intracellular. O3-acetyl-L-serine:hydrogen-sulfide 2-amino-2-carboxyethyltransferase (EC 2.5.1.47, 2.5.1.49, 2.5.1.65, 4.2.99.8), encoded by SAV0116 or SAV0459 or SAV0513.
- H2O + L-cysteine zwitterion <-> H(+) + NH4(+) + pyruvate + hydrogen sulfide in the intracellular. L-Cysteine hydrogen-sulfide-lyase (deaminating; pyruvate-forming) (EC 4.1.99.1, 4.4.1.1, 4.4.1.8), encoded by SAV0358.
- O-acetyl-L-homoserine zwitterion + hydrogen sulfide <-> homocysteine zwitterion + acetate in the intracellular. O-acetyl-L-homoserine:hydrogen sulfide S-(3-amino-3-carboxypropyl)transferase (EC 2.5.1.49, 4.2.99.10, 4.2.99.8), encoded by SAV0359 or SAV0460.
- H(+) + acetate + L-cystathionine dizwitterion <-> L-cysteine zwitterion + O-acetyl-L-homoserine zwitterion in the intracellular. O-Acetyl-L-homoserine succinate-lyase (adding cysteine) (EC 2.5.1.48, 2.5.1.49, 4.2.99.9), encoded by SAV0359 or SAV0460.
- H(+) + succinate(2-) + L-cystathionine dizwitterion <-> L-cysteine zwitterion + O-succinyl-L-homoserinate(1-) in the intracellular. O-Succinyl-L-homoserine succinate-lyase (adding cysteine) (EC 2.5.1.48, 4.2.99.9), encoded by SAV0359 or SAV0460.
- H(+) + H2O + O-succinyl-L-homoserinate(1-) <-> 2 H(+) + NH4(+) + 2-oxobutanoate + succinate(2-) in the intracellular. O-Succinyl-L-homoserine succinate-lyase (deaminating; 2-oxobutanoate-forming) (EC 2.5.1.48, 4.2.99.9), encoded by SAV0359 or SAV0460.
- H2O + L-cystine zwitterion <-> NH4(+) + pyruvate + 3-disulfanyl-L-alanine zwitterion in the intracellular. L-Cystine L-Cysteine-lyase (deaminating) (EC 4.4.1.1, 4.4.1.8), encoded by SAV0358.
- L-methionine zwitterion + (6S)-5,6,7,8-tetrahydrofolate <-> homocysteine zwitterion + 5-methyltetrahydrofolate(2-) in the intracellular. 5-Methyltetrahydrofolate:L-homocysteine S-methyltransferase (EC 2.1.1.13, 2.1.1.14), encoded by SAV0356 or SAV0357.
- homocysteine zwitterion + betaine <-> N,N-dimethylglycine zwitterion + L-methionine zwitterion in the intracellular. Trimethylaminoacetate:L-homosysteine S-methyltransferase (EC 2.1.1.5), encoded by SAV0356 or SAV0357.

Genes: SAV1327, SAV1393, SAV1394, SAV1328, SAV1599, SAV0358, SAV0356, SAV0357, SAV1790, SAV2134, SAV0359, SAV0460, SAV0116, SAV0459, SAV0513, SAV0529, SAV2530, SAV2531, SAV0241, SAV2602, SAV0012